Inositol phosphate metabolism in Bacillus wiedmannii MM3
Subsystem of AGORA2 Bacillus wiedmannii MM3, a genome-scale metabolic model of Bacillus wiedmannii MM3, version 2.01. It holds 5 reactions and 4 genes.

1. ATP:1D-Myo-Inositol-1, 3, 4, 6-Tetrakisphosphate 5-Phosphotransferase (HMR_6568), EC 2.7.1.140
   ATP + myo-inositol 1,3,4,6-tetrakisphosphate(8-) → ADP + H+ + myo-inositol 1,3,4,5,6-pentakisphosphate(10-)  (cytosol)
   Genes: BCERE0006_RS09160 or WP_000603955.1

2. Myo-Inositol 1-Phosphatase (MI1PP), EC 3.1.3.25
   H2O + 1D-myo-inositol 1-phosphate(2-) → myo-inositol + phosphate  (cytosol)
   Genes: BCERE0006_RS18670

3. Myo-Inositol 3-Phosphatase (MI3PP), EC 3.1.3.25
   H2O + 1D-myo-inositol 3-phosphate(2-) → myo-inositol + phosphate  (cytosol)
   Genes: BCERE0006_RS18670

4. Myo-Inositol 4-Phosphatase (MI4PP), EC 3.1.3.25
   H2O + 1D-myo-inositol 4-phosphate(2-) → myo-inositol + phosphate  (cytosol)
   Genes: BCERE0006_RS18670

5. ATP:1-phosphatidyl-1D-myo-inositol-4-phosphate 5-phosphotransferase (PMIPPT)
   ATP + 1-phosphatidyl-1D-myo-inositol 4-phosphate(3-) ⇌ ADP + H+ + phosphatidylinositol 4,5-bisphosphate  (cytosol)
   Genes: WP_000836638.1

Genes: BCERE0006_RS09160, WP_000603955.1, BCERE0006_RS18670, WP_000836638.1